One carbon pool by folate in Helicobacter pylori 26695
Subsystem of Helicobacter pylori 26695_GCF_000307795.1.seed (wupeng1998/PEAR), a genome-scale metabolic model of Helicobacter pylori 26695. It holds 7 reactions and 4 genes.
The model file names no subsystems; reactions are grouped by the subsystem or pathway that their identifiers have in BiGG, VMH, KEGG or MetaCyc, so a group may be only a fragment of its pathway.

- NADP + 5-10-Methylenetetrahydrofolate ⇌ NADPH + 5-10-Methenyltetrahydrofolate in the cytosol. 5,10-methylenetetrahydrofolate:NADP+ oxidoreductase (EC 1.5.1.5), encoded by WP_001863335.1.
- H2O + 5-10-Methenyltetrahydrofolate ⇌ H+ + 10-Formyltetrahydrofolate in the cytosol. 5,10-Methenyltetrahydrofolate 5-hydrolase(decyclizing) (EC 3.5.4.9), encoded by WP_001863335.1.
- H2O + 5-10-Methenyltetrahydrofolate ⇌ H+ + 5-Formyltetrahydrofolate in the cytosol. S-Aminomethyldihydrolipoylprotein:(6S)-tetrahydrofolate aminomethyltransferase (ammonia-forming) (EC 2.1.2.10), encoded by WP_000323092.1.
- ATP + 5-Formyltetrahydrofolate → ADP + Phosphate + 5-10-Methenyltetrahydrofolate in the cytosol. 5-Formyltetrahydrofolate cyclo-ligase (ADP-forming) (EC 6.3.3.2), encoded by WP_080012166.1.
- NADP + Tetrahydrofolate ⇌ NADPH + H+ + Dihydrofolate in the cytosol. 5,6,7,8-Tetrahydrofolate:NADP+ oxidoreductase (EC 1.5.1.3), encoded by WP_000636048.1.
- NADP + Dihydrofolate ⇌ NADPH + H+ + Folate in the cytosol. Dihydrofolate:NADP+ oxidoreductase (EC 1.5.1.3), encoded by WP_000636048.1.
- NADH + H+ + 5-10-Methylenetetrahydrofolate → NAD + 5-Methyltetrahydrofolate in the cytosol. 5-methyltetrahydrofolate:NAD+ oxidoreductase (EC 1.5.1.20), no gene assigned.